A KEGG organism pathway
Organism: Pseudomonas sp. SXM-1 (Prokaryotes > Bacteria > other Gammaproteobacteria > Pseudomonas)
Derived from the reference map by orthology, which does not show that the pathway is active here.
Only part of this genome's gene assignments is listed here.

## Reaction sequence 1
Step 1: Pyruvate => (S)-2-Acetolactate. (S)-2-Acetolactate + CO2 <=> 2 Pyruvate (R00226, EC 2.2.1.6). Catalysed by acetolactate synthase I/II/III large subunit: DCC84_07550, DCC84_21350; acetolactate synthase I/III small subunit: ilvN (DCC84_04280).
Step 2: (S)-2-Acetolactate <=> 3-Hydroxy-3-methyl-2-oxobutanoic acid (R05071, EC 1.1.1.86). Catalysed by ketol-acid reductoisomerase: ilvC (DCC84_04285).
Step 3: 3-Hydroxy-3-methyl-2-oxobutanoic acid => (R)-2,3-Dihydroxy-3-methylbutanoate. (R)-2,3-Dihydroxy-3-methylbutanoate + NADP+ <=> 3-Hydroxy-3-methyl-2-oxobutanoic acid + NADPH + H+ (R04440, EC 1.1.1.86). Catalysed by ketol-acid reductoisomerase: ilvC.
  Alternative to steps 2-3: (S)-2-Acetolactate => (R)-2,3-Dihydroxy-3-methylbutanoate. (R)-2,3-Dihydroxy-3-methylbutanoate + NADP+ <=> (S)-2-Acetolactate + NADPH + H+ (R04439, EC 1.1.1.86). Catalysed by ketol-acid reductoisomerase: ilvC.
Step 4: (R)-2,3-Dihydroxy-3-methylbutanoate => 3-Methyl-2-oxobutanoic acid. (R)-2,3-Dihydroxy-3-methylbutanoate <=> 3-Methyl-2-oxobutanoic acid + H2O (R04441, EC 4.2.1.9). Catalysed by dihydroxy-acid dehydratase: ilvD (DCC84_32065).
Step 5: 3-Methyl-2-oxobutanoic acid <=> L-Valine. L-Valine + 2-Oxoglutarate <=> 3-Methyl-2-oxobutanoic acid + L-Glutamate (R01214, EC 2.6.1.42). Catalysed by branched-chain amino acid aminotransferase: DCC84_23055.
Step 6: New starting compound: 2-Oxobutanoate => (S)-2-Aceto-2-hydroxybutanoate. Pyruvate + 2-Oxobutanoate <=> (S)-2-Aceto-2-hydroxybutanoate + CO2 (R08648, EC 2.2.1.6). Catalysed by acetolactate synthase I/II/III large subunit: DCC84_07550, DCC84_21350; acetolactate synthase I/III small subunit: ilvN.
Step 7: (S)-2-Aceto-2-hydroxybutanoate <=> (R)-3-Hydroxy-3-methyl-2-oxopentanoate (R05069, EC 1.1.1.86). Catalysed by ketol-acid reductoisomerase: ilvC.
Step 8: (R)-3-Hydroxy-3-methyl-2-oxopentanoate => (R)-2,3-Dihydroxy-3-methylpentanoate. (R)-2,3-Dihydroxy-3-methylpentanoate + NADP+ <=> (R)-3-Hydroxy-3-methyl-2-oxopentanoate + NADPH + H+ (R05068, EC 1.1.1.86). Catalysed by ketol-acid reductoisomerase: ilvC.
Step 9: (R)-2,3-Dihydroxy-3-methylpentanoate => (S)-3-Methyl-2-oxopentanoic acid. (R)-2,3-Dihydroxy-3-methylpentanoate <=> (S)-3-Methyl-2-oxopentanoic acid + H2O (R05070, EC 4.2.1.9). Catalysed by dihydroxy-acid dehydratase: ilvD.
Step 10: (S)-3-Methyl-2-oxopentanoic acid <=> L-Isoleucine. L-Isoleucine + 2-Oxoglutarate <=> (S)-3-Methyl-2-oxopentanoic acid + L-Glutamate (R02199, EC 2.6.1.42). Catalysed by branched-chain amino acid aminotransferase: DCC84_23055.

## Reaction sequence 2 (genes listed for only part of it)
Step 1: L-Aspartate => 4-Phospho-L-aspartate. Reaction R00480.
Step 2: 4-Phospho-L-aspartate => L-Aspartate 4-semialdehyde. L-Aspartate 4-semialdehyde + Orthophosphate + NADP+ <=> 4-Phospho-L-aspartate + NADPH + H+ (R02291, EC 1.2.1.11). Catalysed by aspartate-semialdehyde dehydrogenase: asd (DCC84_10695).
Step 3: L-Aspartate 4-semialdehyde => (2S,4S)-4-Hydroxy-2,3,4,5-tetrahydrodipicolinate. L-Aspartate 4-semialdehyde + Pyruvate <=> (2S,4S)-4-Hydroxy-2,3,4,5-tetrahydrodipicolinate + H2O (R10147, EC 4.3.3.7). Catalysed by 4-hydroxy-tetrahydrodipicolinate synthase: DCC84_06995, DCC84_07360.
Step 4: (2S,4S)-4-Hydroxy-2,3,4,5-tetrahydrodipicolinate => 2,3,4,5-Tetrahydrodipicolinate. 2,3,4,5-Tetrahydrodipicolinate + NAD+ + H2O <=> (2S,4S)-4-Hydroxy-2,3,4,5-tetrahydrodipicolinate + NADH + H+ (R04198, EC 1.17.1.8). Catalysed by 4-hydroxy-tetrahydrodipicolinate reductase: dapB (DCC84_04035). Alternatively: 2,3,4,5-Tetrahydrodipicolinate + NADP+ + H2O <=> (2S,4S)-4-Hydroxy-2,3,4,5-tetrahydrodipicolinate + NADPH + H+ (R04199, EC 1.17.1.8). Catalysed by 4-hydroxy-tetrahydrodipicolinate reductase: dapB.
Step 5: 2,3,4,5-Tetrahydrodipicolinate => N-Succinyl-2-L-amino-6-oxoheptanedioate. Succinyl-CoA + 2,3,4,5-Tetrahydrodipicolinate + H2O <=> CoA + N-Succinyl-2-L-amino-6-oxoheptanedioate (R04365, EC 2.3.1.117). Catalysed by 2,3,4,5-tetrahydropyridine-2,6-dicarboxylate N-succinyltransferase: dapD (DCC84_06210).
Step 6: N-Succinyl-2-L-amino-6-oxoheptanedioate => N-Succinyl-LL-2,6-diaminoheptanedioate. Reaction R04475.
Step 7: N-Succinyl-LL-2,6-diaminoheptanedioate => LL-2,6-Diaminoheptanedioate. N-Succinyl-LL-2,6-diaminoheptanedioate + H2O <=> Succinate + LL-2,6-Diaminoheptanedioate (R02734, EC 3.5.1.18). Catalysed by succinyl-diaminopimelate desuccinylase: dapE (DCC84_06185).
Step 8: LL-2,6-Diaminoheptanedioate <=> meso-2,6-Diaminoheptanedioate (R02735, EC 5.1.1.7). Catalysed by diaminopimelate epimerase: DCC84_21760, dapF (DCC84_32835).
Step 9: meso-2,6-Diaminoheptanedioate => L-Lysine. meso-2,6-Diaminoheptanedioate <=> L-Lysine + CO2 (R00451, EC 4.1.1.20). Catalysed by diaminopimelate decarboxylase: lysA (DCC84_32830).

## Reaction sequence 3 (genes listed for only part of it)
Step 1: Phosphoenolpyruvate + D-Erythrose 4-phosphate => 2-Dehydro-3-deoxy-D-arabino-heptonate 7-phosphate. Phosphoenolpyruvate + D-Erythrose 4-phosphate + H2O <=> 2-Dehydro-3-deoxy-D-arabino-heptonate 7-phosphate + Orthophosphate (R01826, EC 2.5.1.54). Catalysed by 3-deoxy-7-phosphoheptulonate synthase: DCC84_09540.
Step 2: 2-Dehydro-3-deoxy-D-arabino-heptonate 7-phosphate => 3-Dehydroquinate. 2-Dehydro-3-deoxy-D-arabino-heptonate 7-phosphate <=> 3-Dehydroquinate + Orthophosphate (R03083, EC 4.2.3.4). Catalysed by 3-dehydroquinate synthase: aroB (DCC84_02195).
Step 3: 3-Dehydroquinate => 3-Dehydroshikimate. 3-Dehydroquinate <=> 3-Dehydroshikimate + H2O (R03084, EC 4.2.1.10). Catalysed by 3-dehydroquinate dehydratase II: aroQ (DCC84_03270).
Step 4: 3-Dehydroshikimate => Shikimate. Reaction R02413.
Step 5: Shikimate => Shikimate 3-phosphate. ATP + Shikimate <=> ADP + Shikimate 3-phosphate (R02412, EC 2.7.1.71). Catalysed by shikimate kinase: aroK (DCC84_02190).
Step 6: Shikimate 3-phosphate => 5-O-(1-Carboxyvinyl)-3-phosphoshikimate. Phosphoenolpyruvate + Shikimate 3-phosphate <=> Orthophosphate + 5-O-(1-Carboxyvinyl)-3-phosphoshikimate (R03460, EC 2.5.1.19). Catalysed by 3-phosphoshikimate 1-carboxyvinyltransferase: aroA (DCC84_18620).
Step 7: 5-O-(1-Carboxyvinyl)-3-phosphoshikimate => Chorismate. 5-O-(1-Carboxyvinyl)-3-phosphoshikimate <=> Chorismate + Orthophosphate (R01714, EC 4.2.3.5). Catalysed by chorismate synthase: aroC (DCC84_09895).

## Reaction sequence 4 (genes listed for only part of it)
Step 1: D-Fructose 6-phosphate + D-Glyceraldehyde 3-phosphate <=> D-Erythrose 4-phosphate + D-Xylulose 5-phosphate (R01067, EC 2.2.1.1). Catalysed by transketolase: tkt (DCC84_14240), tkt (DCC84_31590).
Step 2: D-Erythrose 4-phosphate + D-Fructose 6-phosphate <=> Sedoheptulose 7-phosphate + D-Glyceraldehyde 3-phosphate. Sedoheptulose 7-phosphate + D-Glyceraldehyde 3-phosphate <=> D-Erythrose 4-phosphate + D-Fructose 6-phosphate (R08575, EC 2.2.1.2). Catalysed by transaldolase: tal (DCC84_08895).
Step 3: Sedoheptulose 7-phosphate + D-Glyceraldehyde 3-phosphate <=> D-Ribose 5-phosphate + D-Xylulose 5-phosphate (R01641, EC 2.2.1.1). Catalysed by transketolase: tkt.
Step 4: D-Xylulose 5-phosphate <=> D-Ribulose 5-phosphate. Reaction R01529.
Step 5: D-Ribulose 5-phosphate <=> D-Ribose 5-phosphate. D-Ribose 5-phosphate <=> D-Ribulose 5-phosphate (R01056, EC 5.3.1.6). Catalysed by ribose 5-phosphate isomerase A: rpiA (DCC84_32185); ribose 5-phosphate isomerase B: rpiB (DCC84_14330).

## Reaction sequence 5
Step 1: 3-Phospho-D-glycerate <=> 3-Phosphonooxypyruvate. 3-Phospho-D-glycerate + NAD+ <=> 3-Phosphonooxypyruvate + NADH + H+ (R01513, EC 1.1.1.95). Catalysed by D-3-phosphoglycerate dehydrogenase / 2-oxoglutarate reductase: serA (DCC84_32215).
Step 2: 3-Phosphonooxypyruvate <=> O-Phospho-L-serine. O-Phospho-L-serine + 2-Oxoglutarate <=> 3-Phosphonooxypyruvate + L-Glutamate (R04173, EC 2.6.1.52). Catalysed by phosphoserine aminotransferase: serC (DCC84_09145).
Step 3: O-Phospho-L-serine => L-Serine. O-Phospho-L-serine + H2O <=> L-Serine + Orthophosphate (R00582, EC 3.1.3.3). Catalysed by phosphoserine phosphatase: serB (DCC84_02660); phosphoserine / homoserine phosphotransferase: thrH (DCC84_08190).

## Reaction sequence 6
Step 1: Chorismate <=> Prephenate (R01715, EC 5.4.99.5). Catalysed by chorismate mutase / prephenate dehydratase: pheA (DCC84_09150).
Step 2: Prephenate => Phenylpyruvate. Prephenate <=> Phenylpyruvate + H2O + CO2 (R01373, EC 4.2.1.51). Catalysed by chorismate mutase / prephenate dehydratase: pheA.
Step 3: Phenylpyruvate => L-Phenylalanine. L-Phenylalanine + 2-Oxoglutarate <=> Phenylpyruvate + L-Glutamate (R00694, EC 2.6.1.1, 2.6.1.9). Catalysed by aspartate aminotransferase: DCC84_24970; histidinol-phosphate aminotransferase: DCC84_28725.

## Reaction sequence 7 (genes listed for only part of it)
Step 1: L-Glutamate => N-Acetyl-L-glutamate. Acetyl-CoA + L-Glutamate <=> CoA + N-Acetyl-L-glutamate (R00259, EC 2.3.1.1). Catalysed by amino-acid N-acetyltransferase: argA (DCC84_32405).
Step 2: N-Acetyl-L-glutamate => N-Acetyl-L-glutamate 5-phosphate. ATP + N-Acetyl-L-glutamate <=> ADP + N-Acetyl-L-glutamate 5-phosphate (R02649, EC 2.7.2.8). Catalysed by acetylglutamate kinase: argB (DCC84_33050).
Step 3: N-Acetyl-L-glutamate 5-phosphate => N-Acetyl-L-glutamate 5-semialdehyde. Reaction R03443.
Step 4: N-Acetyl-L-glutamate 5-semialdehyde => N-Acetylornithine. Reaction R02283.
Step 5: N-Acetylornithine => L-Ornithine. N-Acetylornithine + H2O <=> Acetate + L-Ornithine (R00669, EC 3.5.1.16). Catalysed by acetylornithine deacetylase: argE (DCC84_14215), argE (DCC84_14900), argE (DCC84_32410).

## Reaction sequence 8 (genes listed for only part of it)
Step 1: Oxaloacetate + Acetyl-CoA => Citrate. Citrate + CoA <=> Acetyl-CoA + H2O + Oxaloacetate (R00351, EC 2.3.3.1, 2.3.3.5). Catalysed by citrate synthase: gltA (DCC84_24385); 2-methylcitrate synthase: prpC (DCC84_08225).
Step 2: Citrate => Isocitrate. Citrate <=> cis-Aconitate + H2O (R01325, EC 4.2.1.3). Catalysed by aconitate hydratase 2 / 2-methylisocitrate dehydratase: acnB (DCC84_17125); aconitate hydratase A / 2-methylisocitrate dehydratase: acnA (DCC84_08690). Then: Isocitrate <=> cis-Aconitate + H2O (R01900, EC 4.2.1.3). Catalysed by aconitate hydratase 2 / 2-methylisocitrate dehydratase: acnB; aconitate hydratase A / 2-methylisocitrate dehydratase: acnA. Alternatively: Citrate <=> Isocitrate (R01324, EC 4.2.1.3). Catalysed by aconitate hydratase 2 / 2-methylisocitrate dehydratase: acnB; aconitate hydratase A / 2-methylisocitrate dehydratase: acnA.
Step 3: Isocitrate => 2-Oxoglutarate. Reaction R01899 then R00268 or R00267 or R00709.

## Reaction sequence 9 (genes listed for only part of it)
Step 1: L-Aspartate => 4-Phospho-L-aspartate. Reaction R00480.
Step 2: 4-Phospho-L-aspartate => L-Aspartate 4-semialdehyde. Reaction R02291 (asd), as in step 2 of reaction sequence 2.
Step 3: L-Aspartate 4-semialdehyde => L-Homoserine. Reaction R01773 or R01775.
Step 4: L-Homoserine => O-Succinyl-L-homoserine. Reaction R01777.
Step 5: O-Succinyl-L-homoserine => L-Cystathionine. Reaction R03260.
Step 6: From the product of step 3: L-Homoserine => O-Phospho-L-homoserine. ATP + L-Homoserine <=> ADP + O-Phospho-L-homoserine (R01771, EC 2.7.1.39). Catalysed by phosphoserine / homoserine phosphotransferase: thrH.
Step 7: O-Phospho-L-homoserine => L-Cystathionine. Reaction R13363.
Step 8: L-Cystathionine => L-Homocysteine. L-Cystathionine + H2O <=> L-Homocysteine + Ammonia + Pyruvate (R01286, EC 4.4.1.13). Catalysed by cysteine-S-conjugate beta-lyase: metC (DCC84_15290).
Step 9: L-Homocysteine => L-Methionine. 5-Methyltetrahydrofolate + L-Homocysteine <=> Tetrahydrofolate + L-Methionine (R00946, EC 2.1.1.13). Catalysed by 5-methyltetrahydrofolate--homocysteine methyltransferase: metH (DCC84_19585). Alternatively: 5-Methyltetrahydropteroyltri-L-glutamate + L-Homocysteine <=> Tetrahydropteroyltri-L-glutamate + L-Methionine (R04405, EC 2.1.1.14). Catalysed by 5-methyltetrahydropteroyltriglutamate--homocysteine methyltransferase: metE (DCC84_14750).

## Reaction sequence 10 (genes listed for only part of it)
Step 1: Pyruvate => (R)-2-Methylmalate. Reaction R07399.
Step 2: (R)-2-Methylmalate => 2-Methylmaleate. (R)-2-Methylmalate <=> 2-Methylmaleate + H2O (R03896, EC 4.2.1.35). Catalysed by 3-isopropylmalate/(R)-2-methylmalate dehydratase large subunit: leuC (DCC84_10675), leuC (DCC84_23605); 3-isopropylmalate/(R)-2-methylmalate dehydratase small subunit: leuD (DCC84_10680), leuD (DCC84_23600).
Step 3: 2-Methylmaleate => D-erythro-3-Methylmalate. 2-Methylmaleate + H2O <=> D-erythro-3-Methylmalate (R03898, EC 4.2.1.35). Catalysed by 3-isopropylmalate/(R)-2-methylmalate dehydratase large subunit: leuC; 3-isopropylmalate/(R)-2-methylmalate dehydratase small subunit: leuD.
Step 4: D-erythro-3-Methylmalate => 2-Oxobutanoate. 2-Oxobutanoate + CO2 + NADH + H+ <=> D-erythro-3-Methylmalate + NAD+ (R00994, EC 1.1.1.85). Catalysed by 3-isopropylmalate dehydrogenase: leuB (DCC84_10690).

## Further reactions
  N-Acetyl-L-citrulline => L-Citrulline. N-Acetyl-L-citrulline + H2O <=> Acetate + L-Citrulline (R09107, EC 3.5.1.16). Catalysed by acetylornithine deacetylase: argE.
  D-Glyceraldehyde 3-phosphate <=> 3-Phospho-D-glyceroyl phosphate. D-Glyceraldehyde 3-phosphate + Orthophosphate + NAD+ <=> 3-Phospho-D-glyceroyl phosphate + NADH + H+ (R01061, EC 1.2.1.12). Catalysed by glyceraldehyde 3-phosphate dehydrogenase (phosphorylating): gap (DCC84_27215).
  Phosphoenolpyruvate => Pyruvate. ATP + Pyruvate <=> ADP + Phosphoenolpyruvate (R00200, EC 2.7.1.40). Catalysed by pyruvate kinase: pyk (DCC84_24510), pyk (DCC84_27130).
  L-Threonine => 2-Oxobutanoate. L-Threonine <=> 2-Oxobutanoate + Ammonia (R00996, EC 4.3.1.19). Catalysed by threonine dehydratase: ilvA (DCC84_18525), ilvA (DCC84_32180); L-serine/L-threonine ammonia-lyase: DCC84_16790.
  Chorismate => Anthranilate. Chorismate + Ammonia <=> Anthranilate + Pyruvate + H2O (R00985, EC 4.1.3.27). Catalysed by anthranilate synthase component II: DCC84_30810.
  Chorismate => Anthranilate. Chorismate + L-Glutamine <=> Anthranilate + Pyruvate + L-Glutamate (R00986, EC 4.1.3.27). Catalysed by anthranilate synthase component II: DCC84_30810.
  D-Fructose 1,6-bisphosphate <=> D-Glyceraldehyde 3-phosphate. D-Fructose 1,6-bisphosphate <=> Glycerone phosphate + D-Glyceraldehyde 3-phosphate (R01068, EC 4.1.2.13). Catalysed by fructose-bisphosphate aldolase, class II: fba (DCC84_31565).
  3-(4-Hydroxyphenyl)pyruvate => L-Tyrosine. L-Tyrosine + 2-Oxoglutarate <=> 3-(4-Hydroxyphenyl)pyruvate + L-Glutamate (R00734, EC 2.6.1.1, 2.6.1.9). Catalysed by aspartate aminotransferase: DCC84_24970; histidinol-phosphate aminotransferase: DCC84_28725.
  L-Arogenate => L-Phenylalanine. L-Arogenate <=> L-Phenylalanine + H2O + CO2 (R00691, EC 4.2.1.51). Catalysed by chorismate mutase / prephenate dehydratase: pheA.
  5-Phospho-alpha-D-ribose 1-diphosphate => 1-(5-Phospho-D-ribosyl)-ATP. 1-(5-Phospho-D-ribosyl)-ATP + Diphosphate <=> ATP + 5-Phospho-alpha-D-ribose 1-diphosphate (R01071, EC 2.4.2.17). Catalysed by ATP phosphoribosyltransferase: DCC84_28735.
  Phosphoribosyl-AMP => 5-(5-Phospho-D-ribosylaminoformimino)-1-(5-phosphoribosyl)-imidazole-4-carboxamide. Phosphoribosyl-AMP + H2O <=> 5-(5-Phospho-D-ribosylaminoformimino)-1-(5-phosphoribosyl)-imidazole-4-carboxamide (R04037, EC 3.5.4.19). Catalysed by phosphoribosyl-AMP cyclohydrolase: hisI (DCC84_02065), hisI (DCC84_33620).
  N-(5'-Phospho-D-1'-ribulosylformimino)-5-amino-1-(5''-phospho-D-ribosyl)-4-imidazolecarboxamide => D-erythro-1-(Imidazol-4-yl)glycerol 3-phosphate. N-(5'-Phospho-D-1'-ribulosylformimino)-5-amino-1-(5''-phospho-D-ribosyl)-4-imidazolecarboxamide + L-Glutamine <=> D-erythro-1-(Imidazol-4-yl)glycerol 3-phosphate + 1-(5'-Phosphoribosyl)-5-amino-4-imidazolecarboxamide + L-Glutamate (R04558, EC 4.3.2.10). Catalysed by imidazole glycerol-phosphate synthase subunit HisF: hisF (DCC84_01765); imidazole glycerol-phosphate synthase subunit HisH: hisH (DCC84_01750).
  3-(Imidazol-4-yl)-2-oxopropyl phosphate => L-Histidinol phosphate. L-Histidinol phosphate + 2-Oxoglutarate <=> 3-(Imidazol-4-yl)-2-oxopropyl phosphate + L-Glutamate (R03243, EC 2.6.1.9). Catalysed by histidinol-phosphate aminotransferase: DCC84_28725.
  Pyruvate => Oxaloacetate. ATP + Pyruvate + HCO3- <=> ADP + Orthophosphate + Oxaloacetate (R00344, EC 6.4.1.1). Catalysed by pyruvate carboxylase subunit B: oadA (DCC84_33495).
  3-Methyl-2-oxobutanoic acid => alpha-Isopropylmalate. alpha-Isopropylmalate + CoA <=> Acetyl-CoA + 3-Methyl-2-oxobutanoic acid + H2O (R01213, EC 2.3.3.13). Catalysed by 2-isopropylmalate synthase: leuA (DCC84_05630).
  alpha-Isopropylmalate => (2R,3S)-3-Isopropylmalate. (2R,3S)-3-Isopropylmalate <=> alpha-Isopropylmalate (R10170, EC 4.2.1.33). Catalysed by 3-isopropylmalate/(R)-2-methylmalate dehydratase large subunit: leuC; 3-isopropylmalate/(R)-2-methylmalate dehydratase small subunit: leuD.
  (2R,3S)-3-Isopropylmalate => 4-Methyl-2-oxopentanoate. (2R,3S)-3-Isopropylmalate + NAD+ <=> 4-Methyl-2-oxopentanoate + CO2 + NADH + H+ (R10052, EC 1.1.1.85). Catalysed by 3-isopropylmalate dehydrogenase: leuB.
  L-Aspartate <=> Oxaloacetate. L-Aspartate + 2-Oxoglutarate <=> Oxaloacetate + L-Glutamate (R00355, EC 2.6.1.1). Catalysed by aspartate aminotransferase: DCC84_24970.
  L-Aspartate => L-Asparagine. ATP + L-Aspartate + L-Glutamine + H2O <=> AMP + Diphosphate + L-Asparagine + L-Glutamate (R00578, EC 6.3.5.4). Catalysed by asparagine synthase (glutamine-hydrolysing): DCC84_09980.
  L-Glutamine => L-Glutamate. 2 L-Glutamate + NADP+ <=> L-Glutamine + 2-Oxoglutarate + NADPH + H+ (R00114, EC 1.4.1.13). Catalysed by glutamate synthase (NADPH) large chain: gltB (DCC84_02210).
  L-Serine => Pyruvate. L-Serine <=> Pyruvate + Ammonia (R00220, EC 4.3.1.17, 4.3.1.19). Catalysed by threonine dehydratase: ilvA; L-serine/L-threonine ammonia-lyase: DCC84_16790.
  O-Acetyl-L-serine => S-Sulfo-L-cysteine. O-Acetyl-L-serine + Thiosulfate <=> S-Sulfo-L-cysteine + Acetate (R03132, EC 2.5.1.144). Catalysed by S-sulfo-L-cysteine synthase (O-acetyl-L-serine-dependent): cysM (DCC84_07980).
  L-Histidinol => L-Histidine. L-Histidinol + 2 NAD+ + H2O <=> L-Histidine + 2 NADH + 2 H+ (R01158, EC 1.1.1.23). Catalysed by histidinol dehydrogenase: hisD (DCC84_28730).
  L-Leucine <=> 4-Methyl-2-oxopentanoate. L-Leucine + 2-Oxoglutarate <=> 4-Methyl-2-oxopentanoate + L-Glutamate (R01090, EC 2.6.1.42). Catalysed by branched-chain amino acid aminotransferase: DCC84_23055.

Name of this pathway: Biosynthesis of amino acids - Pseudomonas sp. SXM-1
KEGG pathway pssx01230
Class: Pathway map

This map presents a modular architecture of the biosynthesis pathways of twenty amino acids, which may be viewed as consisting of the core part and its extensions. The core part is the KEGG module for conversion of three-carbon compounds from glyceraldehyde-3P to pyruvate, together with the pathways around serine and glycine. This KEGG module is the most conserved one in the KEGG MODULE database and is found in almost all the completely sequenced genomes. The extensions are the pathways containing the reaction modules RM001, RM033, RM032, and RM002 for biosynthesis of branched-chain amino acids (left) and basic amino acids (bottom), and the pathways for biosynthesis of histidine and aromatic amino acids (top right). It is interesting to note that the so-called essential amino acids that cannot be synthesized in human and other organisms generally appear in these extensions. Furthermore, the bottom extension of basic amino acids appears to be most divergent containing multiple pathways for lysine biosynthesis and multiple gene sets for arginine biosynthesis.

## Modules complete in this genome
  Valine/isoleucine biosynthesis, pyruvate => valine / 2-oxobutanoate => isoleucine (M00019)
  Serine biosynthesis, glycerate-3P => serine (M00020)
  Shikimate pathway, phosphoenolpyruvate + erythrose-4P => chorismate (M00022)
  Tryptophan biosynthesis, chorismate => tryptophan (M00023)
  Phenylalanine biosynthesis, chorismate => phenylpyruvate => phenylalanine (M00024)
  Histidine biosynthesis, PRPP => histidine (M00026)
  Ornithine biosynthesis, glutamate => ornithine (M00028)
  Citrate cycle, first carbon oxidation, oxaloacetate => 2-oxoglutarate (M00010)
  Glycolysis, core module involving three-carbon compounds (M00002)
  Pentose phosphate pathway, non-oxidative phase, fructose-6P => ribose-5P (M00007)
  Lysine biosynthesis, succinyl-DAP pathway, aspartate => lysine (M00016)
  Isoleucine biosynthesis, threonine => 2-oxobutanoate => isoleucine (M00570)
  Leucine biosynthesis, 2-oxoisovalerate => 2-oxoisocaproate (M00432)
